Cardiolipin Biosynthesis CL(12:0/12:0/12:0/i-14:0) (SMP0303012)

Organism: Mus musculus
Category: Metabolite Pathway / Metabolic

Summary:
Cardiolipin (CL) is an important component of the inner mitochondrial membrane where it constitutes about 20% of the total lipid composition. It is essential for the optimal function of numerous enzymes that are involved in mitochondrial energy metabolism (Wikipedia). Cardiolipin biosynthesis occurs mainly in the mitochondria, but there also exists an alternative synthesis route for CDP-diacylglycerol that takes place in the endoplasmic reticulum. This second route may supplement this pathway. All membrane-localized enzymes are coloured dark green in the image. First, dihydroxyacetone phosphate (or glycerone phosphate) from glycolysis is used by the cytosolic enzyme glycerol-3-phosphate dehydrogenase [NAD(+)] to synthesize sn-glycerol 3-phosphate. Second, the mitochondrial outer membrane enzyme glycerol-3-phosphate acyltransferase esterifies an acyl-group to the sn-1 position of sn-glycerol 3-phosphate to form 1-acyl-sn-glycerol 3-phosphate (lysophosphatidic acid or LPA). Third, the enzyme 1-acyl-sn-glycerol-3-phosphate acyltransferase converts LPA into phosphatidic acid (PA or 1,2-diacyl-sn-glycerol 3-phosphate) by esterifying an acyl-group to the sn-2 position of the glycerol backbone. PA is then transferred to the inner mitochondrial membrane to continue cardiolipin synthesis. Fourth, magnesium-dependent phosphatidate cytidylyltransferase catalyzes the conversion of PA into CDP-diacylglycerol. Fifth, CDP-diacylglycerol--glycerol-3-phosphate 3-phosphatidyltransferase synthesizes phosphatidylglycerophosphate (PGP). Sixth, phosphatidylglycerophosphatase and protein-tyrosine phosphatase dephosphorylates PGP to form phosphatidylglycerol (PG). Last, cardiolipin synthase catalyzes the synthesis of cardiolipin by transferring a phosphatidyl group from a second CDP-diacylglycerol to PG. It requires a divalent metal cation cofactor.

References:
PMID 3027100, PMID 3755721, PMID 3015943, PMID 1721057, PMID 16682971, PMID 16141072